SRR9206118.asm1 (Gibbons-Lab/2021_microbiome_course_data): Xenobiotic tolerance
Organism: an organism or community that the file does not name
11 reactions and 4 genes.
The model file names no subsystems; reactions are grouped by the subsystem or pathway that their identifiers have in BiGG, VMH, KEGG or MetaCyc, so a group may be only a fragment of its pathway.

1. TNT nitroreductase 4 Hydroxylamino 2 6 dinitrotoluene (TNTR1)
   H+ + 2 NADPH + 2 4 6 Trinitrotoluene -> 4 Hydroxylamino 2 6 dinitrotoluene + H2O + 2 NADP+  (cytosol)
   Genes: k141_95_40

2. 2 4 6 dinitrotoluene meisenheimer dihydrideTNT derived hydroxylamines condensation (TNTHAC1)
   4 Hydroxylamino 2 6 dinitrotoluene + 2 4 6 trinitrotoluene Meisenheimer dihydride complex -> N N bis 3 5 dinitrotolyl amine + H2O + Nitrite  (cytosol)
   Genes: none (spontaneous)

3. N N bis 3 5 dinitrotolyl  amine extrusion pump (DNTAep)
   N N bis 3 5 dinitrotolyl amine [cytosol] + H+ [periplasm] -> N N bis 3 5 dinitrotolyl amine [extracellular space] + H+ [cytosol]
   Genes: k141_64_137 and k141_64_138 and k141_64_139

4. TNT nitroreductase 4 Hydroxylamino 2 6 dinitrotoluene (TNTR1x)
   H+ + 2 NADH + 2 4 6 Trinitrotoluene -> 4 Hydroxylamino 2 6 dinitrotoluene + H2O + 2 NAD+  (cytosol)
   Genes: k141_95_40

5. TNT nitroreductase 2 Hydroxylamino 4 6 dinitrotoluene (TNTR2)
   H+ + 2 NADPH + 2 4 6 Trinitrotoluene -> 2 Hydroxylamino 4 6 dinitrotoluene + H2O + 2 NADP+  (cytosol)
   Genes: k141_95_40

6. 2 4 6 dinitrotoluene meisenheimer dihydrideTNT derived hydroxylamines condensation (TNTHAC2)
   2 Hydroxylamino 4 6 dinitrotoluene + 2 4 6 trinitrotoluene Meisenheimer dihydride complex -> N 2 methyl 3 5 dinitrophenyl 4 methyl 3 5 dinitroaniline + H2O + Nitrite  (cytosol)
   Genes: none (spontaneous)

7. N  2 methyl 3 5 dinitrophenyl  4 methyl 3 5 dinitroaniline extrusion pump (MDNTHAep)
   N 2 methyl 3 5 dinitrophenyl 4 methyl 3 5 dinitroaniline [cytosol] + H+ [periplasm] -> N 2 methyl 3 5 dinitrophenyl 4 methyl 3 5 dinitroaniline [extracellular space] + H+ [cytosol]
   Genes: k141_64_137 and k141_64_138 and k141_64_139

8. TNT nitroreductase 2 Hydroxylamino 4 6 dinitrotoluene (TNTR2x)
   H+ + 2 NADH + 2 4 6 Trinitrotoluene -> 2 Hydroxylamino 4 6 dinitrotoluene + H2O + 2 NAD+  (cytosol)
   Genes: k141_95_40

9. TNT nitroreductase Meisenheimer monohydride complex forming (TNTR3)
   H+ + NADPH + 2 2 4 6 Trinitrotoluene -> NADP+ + 2 2 4 6 Trinitrotoluene Meisenheimer monohydride complex  (cytosol)

10. TNT nitroreductase Meisenheimer dihydride complex forming (TNTR4)
   H+ + NADPH + 2 2 4 6 Trinitrotoluene Meisenheimer monohydride complex -> NADP+ + 2 2 4 6 trinitrotoluene Meisenheimer dihydride complex  (cytosol)

11. 2 4 6 trinitrotoluene extrusion pump (TNTep)
   H+ [periplasm] + 2 4 6 Trinitrotoluene [cytosol] -> H+ [cytosol] + 2 4 6 Trinitrotoluene [extracellular space]
   Genes: k141_64_137 and k141_64_138 and k141_64_139

Genes: k141_64_137, k141_64_138, k141_64_139, k141_95_40